genericHuman2 (SysBioChalmers/LiverCellMetabolismSimulation): Pentose phosphate pathway
Organism: Homo sapiens
25 reactions and 31 genes.

1. HMR_4306, EC 1.1.1.49
   glucono-1,5-lactone-6-phosphate + H+ + NADPH <=> glucose-6-phosphate + NADP+  (cytosol)
   Genes: G6PD

2. HMR_4351, EC 5.3.1.6
   ribose-5-phosphate <=> ribulose-5-phosphate  (endoplasmic reticulum)
   Genes: RPIA

3. HMR_4354, EC 5.4.2.2, 5.4.2.7
   ribose-1-phosphate <=> ribose-5-phosphate  (cytosol)
   Genes: PGM1 or PGM2

4. HMR_4052, EC 2.7.6.1
   ATP + ribose-5-phosphate => AMP + PRPP  (cytosol)
   Genes: PRPS2 or PRPS1 or PRPS1L1

5. HMR_4350, EC 2.7.1.15
   ADP + ribose-5-phosphate <=> ATP + ribose  (cytosol)
   Genes: BABAM2 or RBKS

6. HMR_4841, EC 1.2.1.5
   H+ + NADH + ribose <=> NAD+ + ribitol  (cytosol)
   Genes: ALDH3B1 or ALDH3A1 or ALDH3B2 or ALDH1A3

7. HMR_4352, EC 5.3.1.6
   ribose-5-phosphate <=> ribulose-5-phosphate  (cytosol)
   Genes: RPIA

8. HMR_4477, EC 5.1.3.1
   D-xylulose-5-phosphate <=> ribulose-5-phosphate  (cytosol)
   Genes: RPE or LOC729020

9. HMR_4501, EC 2.2.1.1
   D-xylulose-5-phosphate + ribose-5-phosphate <=> GAP + sedoheptulose-7-phosphate  (cytosol)
   Genes: TKTL1 or TKTL2 or TKT

10. HMR_4398, EC 4.1.2.4
   2-deoxy-D-ribose-5-phosphate <=> acetaldehyde + GAP  (cytosol)
   Genes: DERA

11. HMR_4404, EC 2.2.1.1
   D-xylulose-5-phosphate + erythrose-4-phosphate <=> fructose-6-phosphate + GAP  (cytosol)
   Genes: TKTL1 or TKTL2 or TKT

12. HMR_4565, EC 2.2.1.2
   GAP + sedoheptulose-7-phosphate <=> erythrose-4-phosphate + fructose-6-phosphate  (cytosol)
   Genes: TALDO1

13. HMR_4567, EC 2.7.1.11
   ADP + sedoheptulose-1,7-bisphosphate <=> ATP + sedoheptulose-7-phosphate  (cytosol)
   Genes: PFKP or PFKL or PFKM

14. HMR_4568, EC 2.7.1.11
   sedoheptulose-1,7-bisphosphate + UDP <=> sedoheptulose-7-phosphate + UTP  (cytosol)
   Genes: PFKP or PFKL or PFKM

15. HMR_9799, EC 2.7.1.14
   ATP + sedoheptulose => ADP + sedoheptulose-7-phosphate  (cytosol)
   Genes: SHPK Closed in the default model.

16. HMR_9800, EC 2.7.1.3
   ATP + sedoheptulose => ADP + sedoheptulose-1-phosphate  (cytosol)
   Genes: KHK Closed in the default model.

17. HMR_4625, EC 3.1.1.31
   glucono-1,5-lactone-6-phosphate + H2O => 6-phospho-D-gluconate  (cytosol)
   Genes: H6PD or PGLS

18. HMR_4474, EC 1.1.1.44
   6-phospho-D-gluconate + NADP+ => CO2 + H+ + NADPH + ribulose-5-phosphate  (cytosol)
   Genes: PGD

19. HMR_4476, EC 2.3.1.57
   6-phospho-D-gluconate + ADP => ATP + D-gluconic acid  (cytosol)
   Genes: SAT1 or SAT2 Closed in the default model.

20. HMR_4710, EC 5.4.2.7
   2-deoxy-D-ribose-1-phosphate <=> 2-deoxy-D-ribose-5-phosphate  (cytosol)
   Genes: PGM2 or ST20

21. HMR_8074, EC 2.7.1.15
   ATP + deoxyribose => 2-deoxy-D-ribose-5-phosphate + ADP  (cytosol)
   Genes: BABAM2 or RBKS

22. HMR_4304, EC 1.1.1.49
   glucose-6-phosphate + NADP+ => glucono-1,5-lactone-6-phosphate + H+ + NADPH  (endoplasmic reticulum)
   Genes: G6PD

23. HMR_4623, EC 3.1.1.31
   glucono-1,5-lactone-6-phosphate + H2O => 6-phospho-D-gluconate  (endoplasmic reticulum)
   Genes: H6PD or PGLS

24. HMR_4473, EC 1.1.1.44
   6-phospho-D-gluconate + NADP+ => CO2 + H+ + NADPH + ribulose-5-phosphate  (endoplasmic reticulum)
   Genes: PGD

25. HMR_8653, EC 3.1.1.31
   glucono-1,5-lactone-6-phosphate + H+ + NADH <=> glucose-6-phosphate + NAD+  (endoplasmic reticulum)
   Genes: H6PD or PGLS

Genes: PRPS2, PRPS1, PRPS1L1, G6PD, BABAM2, RBKS, RPIA, PGM1, PGM2, DERA, TKTL1, TKTL2, TKT, PGD, SAT1, SAT2, RPE, LOC729020, TALDO1, PFKP, PFKL, PFKM, SHPK, KHK, H6PD, PGLS, ST20, ALDH3B1, ALDH3A1, ALDH3B2, ALDH1A3